One subsystem of Hyphomicrobium-nitrativorans (paromita98/RECONSTRUCTION-OF-GENOME-SCALE-METABOLIC-MODEL), a genome-scale metabolic model of Hyphomicrobium nitrativorans: 80 reactions and 9 genes.

- H2O + NADP + 2,5-Dioxopentanoate ⇌ 2 H+ + 2-Oxoglutarate + NADPH in the cytosol. 2,5-dioxopentanoate:NADP+ 5-oxidoreductase (EC 1.2.1.3, 1.1.1.70), encoded by NC_022997_1_1481187_1479733 or NC_022997_1_2173854_2172439 or NC_022997_1_2432371_2430950 or NC_022997_1_2652127_2653641.
- NAD + Ethanol ⇌ H+ + NADH + Acetaldehyde in the cytosol. Ethanol:NAD+ oxidoreductase (EC 1.1.1.1), no gene assigned.
- H2O + NAD + Acetaldehyde → 2 H+ + NADH + Acetate in the cytosol. Acetaldehyde:NAD+ oxidoreductase (EC 1.2.1.3, 1.1.1.70), encoded by NC_022997_1_1481145_1479736 or NC_022997_1_2173845_2172439 or NC_022997_1_2432371_2430950 or NC_022997_1_2652127_2653641.
- 2 H+ + NADH + beta-Alanine ⇌ H2O + NAD + 3-Aminopropanal in the cytosol. 3-aminopropanal:NAD+ oxidoreductase (EC 1.2.1.3, 1.1.1.70), encoded by NC_022997_1_1481145_1479736 or NC_022997_1_2173845_2172439 or NC_022997_1_2432371_2430950 or NC_022997_1_2652127_2653641.
- NAD + Glycerol ⇌ H+ + NADH + D-Glyceraldehyde in the cytosol. Glycerol:NAD+ oxidoreductase (EC 1.1.1.1), no gene assigned.
- H2O + NAD + D-Glyceraldehyde → 2 H+ + NADH + Glycerate in the cytosol. D-Glyceraldehyde:NAD+ oxidoreductase (EC 1.2.1.3, 1.1.1.70), encoded by NC_022997_1_1481145_1479736 or NC_022997_1_2173845_2172439 or NC_022997_1_2432371_2430950 or NC_022997_1_2652127_2653641.
- ATP + CoA + Butyrate → H+ + AMP + PPi + Butyryl-CoA in the cytosol. Butanoate:CoA ligase (AMP-forming) (EC 6.2.1.3), encoded by NC_022997_1_2398659_2400329.
- H+ + NADPH + (2E)-Hexadecenoyl-CoA → NADP + Palmitoyl-CoA in the cytosol. hexadecanoyl-CoA:NADP+ trans-2-oxidoreductase (EC 1.3.1.38), no gene assigned.
- ATP + CoA + Palmitate → H+ + AMP + PPi + Palmitoyl-CoA in the cytosol. Palmitate:CoA ligase (AMP-forming) (EC 6.2.1.3), encoded by NC_022997_1_2398659_2400329.
- H2O + NADP + 4-Aminobutanal → 2 H+ + NADPH + GABA in the cytosol. 4-Aminobutyraldehyde:NAD+ oxidoreductase (EC 1.2.1.3, 1.1.1.70), encoded by NC_022997_1_1481145_1479736 or NC_022997_1_2173845_2172439 or NC_022997_1_2432371_2430950 or NC_022997_1_2652127_2653641.
- NAD + Retinol ⇌ H+ + NADH + Retinal in the cytosol. Retinol:NAD+ oxidoreductase (EC 1.1.1.105), encoded by NC_022997_1_3631641_3630841.
- H+ + NADH + Propanal ⇌ NAD + Optal in the cytosol. Propane-1,3-diol:NAD+ 1-oxidoreductase (EC 1.1.1.1), no gene assigned.
- H2O + NAD + 4-Aminobutanal → 2 H+ + NADH + GABA in the cytosol. 4-aminobutanal:NAD+ 1-oxidoreductase (EC 1.2.1.3, 1.1.1.70), encoded by NC_022997_1_1481145_1479736 or NC_022997_1_2173845_2172439 or NC_022997_1_2432371_2430950 or NC_022997_1_2652127_2653641.
- NAD + 2-phenylethanol ⇌ H+ + NADH + alpha-Tolualdehyde in the cytosol. Phenylethylalcohol:NAD+ oxidoreductase (EC 1.1.1.1), no gene assigned.
- H2O + NAD + Indoleacetaldehyde ⇌ 2 H+ + NADH + Indoleacetate in the cytosol. Indole-3-acetaldehyde:NAD+ oxidoreductase (EC 1.2.1.3, 1.1.1.70), encoded by NC_022997_1_1481145_1479736 or NC_022997_1_2173845_2172439 or NC_022997_1_2432371_2430950 or NC_022997_1_2652127_2653641.
- H2O + NAD + 2-Propyn-1-al ⇌ 2 H+ + NADH + Propynoate in the cytosol. 2-Propyn-1-al:NAD+ oxidoreductase (EC 1.2.1.3, 1.1.1.70), encoded by NC_022997_1_1481145_1479736 or NC_022997_1_2173845_2172439 or NC_022997_1_2432371_2430950 or NC_022997_1_2652127_2653641.
- 2 H2O + NAD + Glucurone → 3 H+ + NADH + D-Glucarate in the cytosol. D-Glucuronolactone:NAD+ oxidoreductase (EC 1.2.1.3, 1.1.1.70), encoded by NC_022997_1_1481145_1479736 or NC_022997_1_2173845_2172439 or NC_022997_1_2432371_2430950 or NC_022997_1_2652127_2653641.
- H2O + NAD + 4-Trimethylammoniobutanal ⇌ 2 H+ + NADH + gamma-butyrobetaine in the cytosol. 4-Trimethylammoniobutanal:NAD+ 1-oxidoreductase (EC 1.2.1.3, 1.1.1.70), encoded by NC_022997_1_1481139_1479727 or NC_022997_1_2173845_2172439 or NC_022997_1_2432371_2430950 or NC_022997_1_2652127_2653641.
- H2O + NAD + Protocatechuatealdehyde ⇌ 2 H+ + NADH + Homoprotocatechuate in the cytosol. 3,4-Dihydroxyphenylacetaldehyde:NAD+ oxidoreductase (EC 1.2.1.3, 1.1.1.70), encoded by NC_022997_1_1481139_1479727 or NC_022997_1_2173845_2172439 or NC_022997_1_2432371_2430950 or NC_022997_1_2652127_2653641.
- H+ + NADPH + (2E)-Octenoyl-CoA → NADP + Octanoyl-CoA in the cytosol. trans-Oct-2-enoyl-CoA reductase (EC 1.3.1.38), no gene assigned.
- H+ + NADPH + (2E)-Dodecenoyl-CoA → NADP + Lauroyl-CoA in the cytosol. trans-Dodec-2-enoyl-CoA reductase (EC 1.3.1.38), no gene assigned.
- H2O + NAD + 3-Oxo-2-methylpropanoate ⇌ 2 H+ + NADH + Methylmalonate in the cytosol. (S)-Methylmalonate semialdehyde:NAD+ oxidoreductase (EC 1.2.1.3, 1.1.1.70), encoded by NC_022997_1_1481145_1479736 or NC_022997_1_2173845_2172439 or NC_022997_1_2432371_2430950 or NC_022997_1_2652127_2653641.
- H+ + NADPH + (2E)-Tetradecenoyl-CoA → NADP + Myristoyl-CoA in the cytosol. trans-Tetradec-2-enoyl-CoA reductase (EC 1.3.1.38), no gene assigned.
- H2O + NAD + Imidazole acetaldehyde ⇌ 2 H+ + NADH + 4-Imidazoleacetate in the cytosol. Imidazole acetaldehyde:NAD+ oxidoreductase (EC 1.2.1.3, 1.1.1.70), encoded by NC_022997_1_1481145_1479736 or NC_022997_1_2173845_2172439 or NC_022997_1_2432371_2430950 or NC_022997_1_2652127_2653641.
- NAD + Tyrosol ⇌ H+ + NADH + 4-Hydroxyphenylacetaldehyde in the cytosol. 4-Hydroxyphenylethanol:NAD+ oxidoreductase (EC 1.1.1.1), no gene assigned.
- H+ + NADPH + (2E)-Decenoyl-CoA → NADP + Decanoyl-CoA in the cytosol. trans-Dec-2-enoyl-CoA reductase (EC 1.3.1.38), no gene assigned.
- NAD + 5beta-Cholestane-3alpha,7alpha,26-triol ⇌ H+ + NADH + 3alpha,7alpha-Dihydroxy-5beta-cholestan-26-al in the cytosol. rxn03282 (EC 1.1.1.1), no gene assigned.
- H2O + NAD + 3alpha,7alpha-Dihydroxy-5beta-cholestan-26-al ⇌ 2 H+ + NADH + 3alpha,7alpha-Dihydroxy-5beta-cholestanate in the cytosol. 3alpha,7alpha-Dihydroxy-5beta-cholestan-26-al:NAD+ oxidoreductase (EC 1.2.1.3, 1.1.1.70), encoded by NC_022997_1_1481145_1479736 or NC_022997_1_2173845_2172439 or NC_022997_1_2432371_2430950 or NC_022997_1_2652127_2653641.
- NAD + 3,4-Dihydroxyphenylethyleneglycol ⇌ H+ + NADH + 3,4-Dihydroxymandelaldehyde in the cytosol. 3,4-Dihydroxyphenylethyleneglycol:NAD+ oxidoreductase (EC 1.1.1.1), no gene assigned.
- H2O + NAD + 3,4-Dihydroxymandelaldehyde ⇌ 2 H+ + NADH + Dihydroxymandelic acid in the cytosol. 3,4-Dihydroxymandelaldehyde:NAD+ oxidoreductase (EC 1.2.1.3, 1.1.1.70), encoded by NC_022997_1_1481145_1479736 or NC_022997_1_2173845_2172439 or NC_022997_1_2432371_2430950 or NC_022997_1_2652127_2653641.
- H2O + NAD + 3-Methoxy-4-hydroxyphenylglycolaldehyde ⇌ 2 H+ + NADH + Vanillylmandelic acid in the cytosol. 3-Methoxy-4-hydroxyphenylglycolaldehyde:NAD+ oxidoreductase (EC 1.2.1.3, 1.1.1.70), encoded by NC_022997_1_1481145_1479736 or NC_022997_1_2173845_2172439 or NC_022997_1_2432371_2430950 or NC_022997_1_2652127_2653641.
- H2O + NAD + 5-Hydroxyindoleacetaldehyde ⇌ 2 H+ + NADH + 5-Hydroxyindoleacetate in the cytosol. 5-Hydroxyindoleacetaldehyde:NAD+ oxidoreductase (EC 1.2.1.3, 1.1.1.70), encoded by NC_022997_1_1481145_1479736 or NC_022997_1_2173845_2172439 or NC_022997_1_2432371_2430950 or NC_022997_1_2652127_2653641.
- H2O + NAD + N4-Acetylaminobutanal ⇌ 2 H+ + NADH + 4-Acetamidobutanoate in the cytosol. N4-Acetylaminobutanal:NAD+ oxidoreductase (EC 1.2.1.3, 1.1.1.70), encoded by NC_022997_1_1481145_1479736 or NC_022997_1_2173845_2172439 or NC_022997_1_2432371_2430950 or NC_022997_1_2652127_2653641.
- H2O + NAD + 2-Chloroethanal ⇌ 2 H+ + NADH + Chloroacetic acid in the cytosol. Chloroacetaldehyde:NAD+ oxidoreductase (EC 1.2.1.3, 1.1.1.70), encoded by NC_022997_1_1481145_1479736 or NC_022997_1_2173845_2172439 or NC_022997_1_2432371_2430950 or NC_022997_1_2652127_2653641.
- NAD + Isoamyl alcohol ⇌ H+ + NADH + 3-Methylbutanal in the cytosol. 3-Methylbutanol:NAD(P) oxidoreductase (EC 1.1.1.1), no gene assigned.
- H2O + NAD + Perillaldehyde ⇌ 2 H+ + NADH + Perillic acid in the cytosol. Aldehyde:NAD+ oxidoreductase (EC 1.2.1.3, 1.1.1.70), encoded by NC_022997_1_1481145_1479736 or NC_022997_1_2173845_2172439 or NC_022997_1_2432371_2430950 or NC_022997_1_2652127_2653641.
- NAD + 1-Naphthalenemethanol ⇌ H+ + NADH + 1-Naphthaldehyde in the cytosol. 1-hydroxymethylnaphthalene:NAD+ oxidoreductase (EC 1.1.1.1), no gene assigned.
- NAD + (2-Naphthyl)methanol ⇌ H+ + NADH + 2-Naphthaldehyde in the cytosol. (2-naphthyl)methanol:NAD+ oxidoreductase (EC 1.1.1.1), no gene assigned.
- H+ + NADPH + (2E)-Hexenoyl-CoA → NADP + Hexanoyl-CoA in the cytosol. trans-Hex-2-enoyl-CoA reductase (EC 1.3.1.38), no gene assigned.
- H+ + NADH + Chloral hydrate → H2O + NAD + Trichloroethanol in the cytosol. Trichloroethanol:NAD+ oxidoreductase (EC 1.1.1.1), no gene assigned.
- ATP + CoA + fa1 → AMP + PPi + fa1coa in the cytosol. FACOAL140(ISO) (EC 6.2.1.3), encoded by NC_022997_1_2398659_2400329.
- ATP + CoA + fa4 → AMP + PPi + fa4coa in the cytosol. FACOAL150(anteiso) (EC 6.2.1.3), encoded by NC_022997_1_2398659_2400329.
- ATP + CoA + fa3 → AMP + PPi + fa3coa in the cytosol. FACOAL150(ISO) (EC 6.2.1.3), encoded by NC_022997_1_2398659_2400329.
- ATP + CoA + fa6 → AMP + PPi + fa6coa in the cytosol. FACOAL160(ISO) (EC 6.2.1.3), encoded by NC_022997_1_2398659_2400329.
- ATP + CoA + fa12 → AMP + PPi + fa12coa in the cytosol. FACOAL170(anteiso) (EC 6.2.1.3), encoded by NC_022997_1_2398659_2400329.
- ATP + CoA + fa11 → AMP + PPi + fa11coa in the cytosol. FACOAL170(ISO) (EC 6.2.1.3), encoded by NC_022997_1_2398659_2400329.
- ATP + CoA + Myristic acid → H+ + AMP + PPi + Myristoyl-CoA in the cytosol. acyl-coenzyme A ligase (EC 6.2.1.3), encoded by NC_022997_1_2398659_2400329.
- NADPH + (2E)-Octadecenoyl-CoA → NADP + strcoa in the cytosol. rxn07575 (EC 1.3.1.38), no gene assigned.
- ATP [cytosol] + CoA [cytosol] + H+ [extracellular space] + Decanoate [extracellular space] → 2 H+ [cytosol] + AMP [cytosol] + PPi [cytosol] + Decanoyl-CoA [cytosol]. fatty-acid-CoA ligase (decanoate transport via vectoral Co-A coupling) (EC 6.2.1.3), encoded by NC_022997_1_2398659_2400329.
- ATP [cytosol] + CoA [cytosol] + H+ [extracellular space] + ddca [extracellular space] → 2 H+ [cytosol] + AMP [cytosol] + PPi [cytosol] + Lauroyl-CoA [cytosol]. fatty-acid-CoA ligase (dodecanoate transport via vectoral Co-A coupling) (EC 6.2.1.3), encoded by NC_022997_1_2398659_2400329.
- ATP [cytosol] + CoA [cytosol] + H+ [extracellular space] + Myristic acid [extracellular space] → 2 H+ [cytosol] + AMP [cytosol] + PPi [cytosol] + Myristoyl-CoA [cytosol]. fatty-acid-CoA ligase (tetradecanoate transport via vectoral Co-A coupling) (EC 6.2.1.3), encoded by NC_022997_1_2398659_2400329.
- ATP [cytosol] + CoA [cytosol] + H+ [extracellular space] + tetradecenoate [extracellular space] → H+ [cytosol] + AMP [cytosol] + PPi [cytosol] + Tetradecenoyl-CoA [cytosol]. fatty-acid-CoA ligase (tetradecenoate transport via vectoral Co-A coupling) (EC 6.2.1.3), encoded by NC_022997_1_2398659_2400329.
- ATP [cytosol] + CoA [cytosol] + H+ [extracellular space] + Palmitate [extracellular space] → 2 H+ [cytosol] + AMP [cytosol] + PPi [cytosol] + Palmitoyl-CoA [cytosol]. fatty-acid-CoA ligase (hexadecanoate transport via vectoral Co-A coupling) (EC 6.2.1.3), encoded by NC_022997_1_2398659_2400329.
- ATP [cytosol] + CoA [cytosol] + H+ [extracellular space] + hexadecenoate [extracellular space] → H+ [cytosol] + AMP [cytosol] + PPi [cytosol] + Hexadecenoyl-CoA [cytosol]. fatty-acid-CoA ligase (hexadecenoate transport via vectoral Co-A coupling) (EC 6.2.1.3), encoded by NC_022997_1_2398659_2400329.
- ATP [cytosol] + CoA [cytosol] + H+ [extracellular space] + ocdca [extracellular space] → 2 H+ [cytosol] + AMP [cytosol] + PPi [cytosol] + strcoa [cytosol]. fatty-acid-CoA ligase (octadecanoate transport via vectoral Co-A coupling) (EC 6.2.1.3), encoded by NC_022997_1_2398659_2400329.
- ATP [cytosol] + CoA [cytosol] + H+ [extracellular space] + octadecenoate [extracellular space] → H+ [cytosol] + AMP [cytosol] + PPi [cytosol] + Octadecenoyl-CoA [cytosol]. fatty-acid-CoA ligase (octadecenoate transport via vectoral Co-A coupling) (EC 6.2.1.3), encoded by NC_022997_1_2398659_2400329.
- ATP [cytosol] + CoA [cytosol] + H+ [extracellular space] + Hexanoate [extracellular space] → 2 H+ [cytosol] + AMP [cytosol] + PPi [cytosol] + Hexanoyl-CoA [cytosol]. fatty-acid-CoA ligase (hexanoate transport via vectoral Co-A coupling) (EC 6.2.1.3), encoded by NC_022997_1_2398659_2400329.
- ATP [cytosol] + CoA [cytosol] + H+ [extracellular space] + octanoate [extracellular space] → 2 H+ [cytosol] + AMP [cytosol] + PPi [cytosol] + Octanoyl-CoA [cytosol]. fatty-acid-CoA ligase (octanoate transport via vectoral Co-A coupling) (EC 6.2.1.3), encoded by NC_022997_1_2398659_2400329.
- ATP + CoA + octadecynoate → AMP + PPi + Octadecynoyl-CoA in the cytosol. fatty-acid--CoA ligase (octadecynoate) (EC 6.2.1.3), encoded by NC_022997_1_2398659_2400329.
- ATP + CoA + ocdca → H+ + AMP + PPi + strcoa in the cytosol. acyl-coenzyme A ligase (EC 6.2.1.3), encoded by NC_022997_1_2398659_2400329.
- ATP + CoA + ddca → H+ + AMP + PPi + Lauroyl-CoA in the cytosol. acyl-coenzyme A ligase (EC 6.2.1.3), encoded by NC_022997_1_2398659_2400329.
- ATP + CoA + Decanoate → H+ + AMP + PPi + Decanoyl-CoA in the cytosol. fatty-acid--CoA ligase (decanoate), peroxisomal (EC 6.2.1.3), encoded by NC_022997_1_2398659_2400329.
- H2O + NAD + octanal ⇌ 2 H+ + NADH + octanoate in the cytosol. 1-octanal dehydrogenase (NAD+) (EC 1.2.1.3, 1.1.1.70), encoded by NC_022997_1_1481145_1479736 or NC_022997_1_2173845_2172439 or NC_022997_1_2432371_2430950 or NC_022997_1_2652127_2653641.
- ATP + CoA + octanoate → H+ + AMP + PPi + Octanoyl-CoA in the cytosol. octanoyl-CoA ligase (EC 6.2.1.3), encoded by NC_022997_1_2398659_2400329.
- H2O + NAD + 1-Octanal ⇌ 2 H+ + NADH + octanoate in the cytosol. fatty aldehyde dehydrogenase (EC 1.2.1.3, 1.1.1.70), encoded by NC_022997_1_1481145_1479736 or NC_022997_1_2173845_2172439 or NC_022997_1_2432371_2430950 or NC_022997_1_2652127_2653641.
- ATP + CoA + Fatty acid (Iso-C16:1) ⇌ H+ + AMP + PPi + Iso-C16:1 CoA in the cytosol. fatty-acid--CoA ligase (Iso-C16:1) (EC 6.2.1.3), encoded by NC_022997_1_2398659_2400329.
- ATP + CoA + Fatty acid (Anteiso-C17:1) ⇌ H+ + AMP + PPi + Anteiso-C17:1 CoA in the cytosol. fatty-acid--CoA ligase (anteiso-C17:1) (EC 6.2.1.3), encoded by NC_022997_1_2398659_2400329.
- ATP + CoA + Fatty acid (Iso-C17:1) ⇌ H+ + AMP + PPi + Iso-C17:1 CoA in the cytosol. fatty-acid--CoA ligase (Iso-C17:1) (EC 6.2.1.3), encoded by NC_022997_1_2398659_2400329.
- ATP + CoA + fa1 → AMP + PPi + Iso-C14:0 CoA in the cytosol. fatty-acid--CoA ligase (Iso-C14:0) (EC 6.2.1.3), encoded by NC_022997_1_2398659_2400329.
- ATP + CoA + fa4 → AMP + PPi + Anteiso-C15:0 CoA in the cytosol. fatty-acid--CoA ligase (anteiso-C15:0) (EC 6.2.1.3), encoded by NC_022997_1_2398659_2400329.
- ATP + CoA + fa3 → AMP + PPi + Iso-C15:0 CoA in the cytosol. fatty-acid--CoA ligase (Iso-C15:0) (EC 6.2.1.3), encoded by NC_022997_1_2398659_2400329.
- ATP + CoA + fa6 → AMP + PPi + Iso-C16:0 CoA in the cytosol. fatty-acid--CoA ligase (Iso-C16:0) (EC 6.2.1.3), encoded by NC_022997_1_2398659_2400329.
- ATP + CoA + fa11 → AMP + PPi + Iso-C17:0 CoA in the cytosol. fatty-acid--CoA ligase (Iso-C17:0) (EC 6.2.1.3), encoded by NC_022997_1_2398659_2400329.
- H+ + NADH + Aldophosphamide ⇌ NAD + Alcophosphamide in the cytosol. alcophosphamide:NAD+ oxidoreductase (EC 1.1.1.1), no gene assigned.
- NAD + 2-Phenyl-1,3-propanediol monocarbamate ⇌ H+ + NADH + 3-Carbamoyl-2-phenylpropionaldehyde in the cytosol. 2-phenyl-1,3-propanediol monocarbamate:NAD+ oxidoreductase (EC 1.1.1.1), no gene assigned.
- NAD + 4-Hydroxy-5-phenyltetrahydro-1,3-oxazin-2-one ⇌ H+ + NADH + 5-Phenyl-1,3-oxazinane-2,4-dione in the cytosol. 4-hydroxy-5-phenyltetrahydro-1,3-oxazin-2-one:NAD+ oxidoreductase (EC 1.1.1.1), no gene assigned.
- ATP + CoA + Oleate → H+ + AMP + PPi + cis-octadec-9-enoyl-coa in the cytosol. acyl coa transferase (c18:1(c9)) (EC 6.2.1.3), encoded by NC_022997_1_2398659_2400329.
- NAD + trans-3-Chloro-2-propene-1-ol ⇌ H+ + NADH + 3-Chloroallyl aldehyde in the cytosol. trans-3-Chloro-2-propene-1-ol:NAD+ oxidoreductase (EC 1.1.1.1), no gene assigned.
- NAD + cis-3-Chloro-2-propene-1-ol ⇌ H+ + NADH + cis-3-Chloroallyl aldehyde in the cytosol. cis-3-Chloro-2-propene-1-ol:NAD+ oxidoreductase (EC 1.1.1.1), no gene assigned.
- H2O + NAD + 3-Butyn-1-al ⇌ 2 H+ + NADH + 3-Butynoate in the cytosol. 3-Butyn-1-al:NAD+ oxidoreductase (EC 1.2.1.3, 1.1.1.70), encoded by NC_022997_1_1481145_1479736 or NC_022997_1_2173845_2172439 or NC_022997_1_2432371_2430950 or NC_022997_1_2652127_2653641.

Subsystem: phytol degradation